One subsystem of Published model iND750, a genome-scale metabolic model of Saccharomyces cerevisiae S288C: 7 reactions.
The model file names no subsystems; reactions are grouped by the subsystem or pathway that their identifiers have in BiGG, VMH, KEGG or MetaCyc, so a group may be only a fragment of its pathway.

1. CO2 vacuolar transport
   CO2 [cytosol] ⇌ CO2 [vacuole]

2. glucose transport, vacuolar
   D-Glucose [cytosol] ⇌ D-Glucose [vacuole]

3. H2O transport, vacuolar
   H2O [cytosol] ⇌ H2O [vacuole]

4. phosphatidylethanolamine vacuolar transport, yeast-specific
   phosphatidylethanolamine, yeast-specific [cytosol] ⇌ phosphatidylethanolamine, yeast-specific [vacuole]

5. phosphate vacuolar transport via proton symport
   H+ [cytosol] + Phosphate [cytosol] ⇌ H+ [vacuole] + Phosphate [vacuole]

6. phosphatidylserine vacuolar transport, yeast-specific
   phosphatidylserine, yeast-specific [cytosol] ⇌ phosphatidylserine, yeast-specific [vacuole]

7. trehalose vacuolar transport via proton symport
   H+ [cytosol] + Trehalose [cytosol] ⇌ H+ [vacuole] + Trehalose [vacuole]

Subsystem: Transport, Vacuolar